# beta-Lactam resistance - Corynebacterium glutamicum ATCC 13032 (Kyowa Hakko)
KEGG pathway cgl01501
Organism: Corynebacterium glutamicum ATCC 13032 (Kyowa Hakko) (Prokaryotes > Bacteria > Actinomycetota > Corynebacterium)
Projected from a reference pathway through KEGG orthologs, so not all of it need apply to this organism.
Class: Human Diseases > Drug resistance: antimicrobial

The beta-lactam antibiotics are the most widely used group of antibiotics, which exert their effect by interfering with the structural crosslinking of peptidoglycans in bacterial cell walls. Over the past decades, a rapid increase in the number of beta-lactam-resistant clinical isolates is observed. Bacterial resistance to beta-lactam antibiotics can be achieved by any of the following strategies: producing inactivating enzymes called beta-lactamases, altering the beta-lactam targets of penicillin-binding proteins (PBPs), reducing transport of beta-lactams into the periplasmic space via changes in porins, and using the mechanisms for exclusion of beta-lactams by way of efflux pumps. Resistance may result from intrinsic properties of organisms, through gene mutations, and through plasmid- and transposon-specified genes.

[Interactions and regulation (reference wiring, genes placed by orthology)]
beta-Lactam antibiotics inhibits Cgl2164 [ftsI].
beta-Lactam antibiotics indirectly activates Cgl1990 [oppA] group (Cgl1990 [oppA], Cgl2377 [oppA], Cgl1991 [oppB], Cgl1992 [oppC], Cgl1993 [oppF]).
Cgl1990 [oppA] group indirectly activates Cgl2852 [nagZ].

[Genes]
Cgl2852: beta-N-acetylhexosaminidase [K01207; EC 3.2.1.52]
Cgl2164: cell division protein FtsI (penicillin-binding protein 3) [K03587; EC 3.4.16.4]
Cgl1993: oligopeptide transport system ATP-binding protein [K10823, K15583]
Cgl1990: oligopeptide transport system substrate-binding protein [K15580]
Cgl2377: oligopeptide transport system substrate-binding protein [K15580]
Cgl1991: oligopeptide transport system permease protein [K15581]
Cgl1992: oligopeptide transport system permease protein [K15582]
